GCA_009680455.1 (dienerlab/2026_strain_course): salinosporamide A biosynthesis
Organism: an organism or community that the file does not name
11 reactions and 2 genes.

1. Adenosine:phosphate alpha-D-ribosyltransferase (rxn01138_c0), EC 2.4.2.1
   Phosphate + Adenosine <=> Adenine + Ribose 1-phosphate  (cytosol)
   Genes: WKRD01000005_1_105
   KEGG R01561; MetaNetX MNXR103343

2. Deoxyadenosine:orthophosphate ribosyltransferase (rxn01859_c0), EC 2.4.2.1
   Phosphate + Deoxyadenosine <=> Adenine + deoxyribose-1-phosphate  (cytosol)
   Genes: WKRD01000005_1_105
   KEGG R02557; MetaNetX MNXR103344

3. Deoxyguanosine:orthophosphate ribosyltransferase (rxn01446_c0), EC 2.4.2.2, 2.4.2.4
   Phosphate + Deoxyguanosine <=> Guanine + deoxyribose-1-phosphate  (cytosol)
   Genes: WKRD01000005_1_105 or WKRD01000005_1_250
   KEGG R01969; MetaNetX MNXR103346

4. guanosine:phosphate alpha-D-ribosyltransferase (rxn01548_c0), EC 2.4.2.1
   Phosphate + Guanosine <=> Ribose 1-phosphate + Guanine  (cytosol)
   Genes: WKRD01000005_1_105
   KEGG R02147; MetaNetX MNXR103345

5. inosine:phosphate alpha-D-ribosyltransferase (rxn01358_c0), EC 2.4.2.1
   Phosphate + Inosine <=> Ribose 1-phosphate + HYXN  (cytosol)
   Genes: WKRD01000005_1_105
   KEGG R01863; MetaNetX MNXR103347

6. Deoxyinosine:orthophosphate ribosyltransferase (rxn01985_c0), EC 2.4.2.2, 2.4.2.4
   Phosphate + Deoxyinosine <=> HYXN + deoxyribose-1-phosphate  (cytosol)
   Genes: WKRD01000005_1_105 or WKRD01000005_1_250
   KEGG R02748; MetaNetX MNXR103348

7. deoxyuridine:orthophosphate 2-deoxy-D-ribosyltransferase (rxn01799_c0), EC 2.4.2.2, 2.4.2.4
   Phosphate + Deoxyuridine <=> Uracil + deoxyribose-1-phosphate  (cytosol)
   Genes: WKRD01000005_1_105 or WKRD01000005_1_250
   KEGG R02484; MetaNetX MNXR97818

8. purine-nucleoside:phosphate ribosyltransferase (rxn01684_c0), EC 2.4.2.1
   Phosphate + Nebularine <=> Ribose 1-phosphate + Purine  (cytosol)
   Genes: WKRD01000005_1_105
   KEGG R08368; MetaNetX MNXR103350

9. N-Ribosylnicotinamide:orthophosphate ribosyltransferase (rxn01646_c0), EC 2.4.2.1
   Phosphate + N-Ribosylnicotinamide => H+ + Ribose 1-phosphate + Nicotinamide  (cytosol)
   Genes: WKRD01000005_1_105
   KEGG R02294; MetaNetX MNXR103048

10. Nicotinate D-ribonucleoside:orthophosphate ribosyltransferase (rxn01647_c0), EC 2.4.2.1
   Phosphate + Nicotinate D-ribonucleoside => H+ + Ribose 1-phosphate + Niacin  (cytosol)
   Genes: WKRD01000005_1_105
   KEGG R02295; MetaNetX MNXR102011

11. Xanthosine:orthophosphate ribosyltransferase (rxn01649_c0), EC 2.4.2.1
   Phosphate + Xanthosine => Ribose 1-phosphate + XAN  (cytosol)
   Genes: WKRD01000005_1_105
   KEGG R02297; MetaNetX MNXR103349